output_orthofinder_from_IAI1 (PaulineGHG/aucomana): L-arginine biosynthesis II (acetyl cycle)
Organism: an organism or community that the file does not name
8 reactions and 10 genes.

1. bifunctional acetylornithine aminotransferase and succinyldiaminopimelate aminotransferase (ACETYLORNTRANSAM-RXN)
   2-oxoglutarate + N-acetyl-L-ornithine <-> N-acetyl-L-glutamate 5-semialdehyde + L-glutamate  (cytosol)
   Genes: (EC042_1913) or (EC042_3622)

2. N-acetyl-gamma-glutamylphosphate reductase, NAD(P)-binding (N-ACETYLGLUTPREDUCT-RXN)
   N-acetyl-L-glutamate 5-semialdehyde + NADP+ + phosphate <-> H+ + N-acetylglutamyl-phosphate + NADPH  (cytosol)
   Genes: EC042_4333

3. acetylglutamate kinase (ACETYLGLUTKIN-RXN)
   N-acetyl-L-glutamate + ATP <-> N-acetylglutamyl-phosphate + ADP  (cytosol)
   Genes: EC042_4334

4. fused acetylglutamate kinase homolog (inactive); amino acid N-acetyltransferase (N-ACETYLTRANSFER-RXN)
   L-glutamate + acetyl-CoA <-> H+ + N-acetyl-L-glutamate + coenzyme A  (cytosol)
   Genes: EC042_3014

5. carbamoyl phosphate synthetase small subunit, glutamine amidotransferase (CARBPSYN-RXN)
   2 ATP + hydrogencarbonate + L-glutamine + H2O -> L-glutamate + carbamoyl phosphate + 2 ADP + phosphate + 2 H+  (cytosol)
   Genes: (EC042_0034) or (EC042_0035)

6. ornithine carbamoyltransferase 1 (ORNCARBAMTRANSFER-RXN)
   L-ornithine + carbamoyl phosphate <-> H+ + L-citrulline + phosphate  (cytosol)
   Genes: EC042_4729

7. argininosuccinate synthetase (ARGSUCCINSYN-RXN)
   L-aspartate + ATP + L-citrulline -> H+ + L-arginino-succinate + diphosphate + AMP  (cytosol)
   Genes: EC042_3463

8. argininosuccinate lyase (ARGSUCCINLYA-RXN)
   L-arginino-succinate <-> fumarate + L-arginine  (cytosol)
   Genes: EC042_4335